One subsystem of iexGF_MM_BT (opencobra/cobratoolbox), a genome-scale metabolic model of Bacteroides thetaiotaomicron VPI-5482: 36 reactions and 33 genes.

1. GlcN-acylPI mannosyltransferase, endoplasmic reticulum
   0.1 MMdolmanp_L + MMgacpail_hs => 0.1 MMdolp_L + MMh + MMmgacpail_hs  (endoplasmic reticulum)
   Genes: 67556.1 or 72084.1

2. H2 phosphoethanolaminyl transferase, endoplasmic reticulum
   MMmgacpail_hs + MMpe_hs => MMdag_hs + MMemgacpail_hs  (endoplasmic reticulum)
   Genes: 27392.1 or 27392.2

3. H5 mannosyltransferase, endoplasmic reticulum
   0.1 MMdolmanp_L + MMemgacpail_hs => MMmemgacpail_hs + 0.1 MMdolp_L + MMh  (endoplasmic reticulum)
   Genes: 230801.1

4. B mannosyltransferase, endoplasmic reticulum
   0.1 MMdolmanp_L + MMmemgacpail_hs => 0.1 MMdolp_L + MMh + MMm2emgacpail_hs  (endoplasmic reticulum)
   Genes: 55981.1

5. H6 phosphoethanolaminyl transferase, endoplasmic reticulum
   MMm2emgacpail_hs + MMpe_hs => MMdag_hs + MMem2emgacpail_hs  (endoplasmic reticulum)
   Genes: 56703.1 or 18701.1 or 18701.2 or 56703.2

6. H7 phosphoethanolaminyl transferase, endoplasmic reticulum
   MMpe_hs + MMem2emgacpail_hs => MMdag_hs + MMgpi_hs  (endoplasmic reticulum)
   Genes: 18701.1 or 433931.1 or 18701.2

7. H8 mannosyltransferase, endoplasmic reticulum
   0.1 MMdolmanp_L + MMgpi_hs => 0.1 MMdolp_L + MMh + MMm[em]3gacpail_hs  (endoplasmic reticulum)
   Genes: 239827.1

8. M4A transamidase, endoplasmic reticulum
   MMpre_prot + MMm[em]3gacpail_hs => MMgpi_sig + MMm[em]3gacpail_prot_hs  (endoplasmic reticulum)
   Genes: 276846.1 or 228812.1 or 14731.1 or 329777.1

9. H8 mannosyltransferase, endoplasmic reticulum
   0.1 MMdolmanp_U + MMgpi_hs => MMh + 0.1 MMdolp_U + MMm[em]3gacpail_hs  (endoplasmic reticulum)
   Genes: 239827.1

10. H8 transamidase, endoplasmic reticulum
   MMgpi_hs + MMpre_prot => MMgpi_sig + MMgpi_prot_hs  (endoplasmic reticulum)
   Genes: 276846.1 or 78928.1 or 228812.1 or 14731.1 or 329777.1

11. glycophosphatidylinositol (GPI) deacylase, endoplasmic reticulum
   MMh2o + MMgpi_prot_hs => MMh + MMdgpi_prot_hs + MMhdca  (endoplasmic reticulum)
   Genes: 241062.1

12. H7 mannosyltransferase, endoplasmic reticulum
   0.1 MMdolmanp_L + MMem2emgacpail_hs => 0.1 MMdolp_L + MMh + MMmem2emgacpail_hs  (endoplasmic reticulum)
   Genes: 239827.1

13. M4B phosphoethanolaminyl transferase, endoplasmic reticulum
   MMpe_hs + MMmem2emgacpail_hs => MMdag_hs + MMm[em]3gacpail_hs  (endoplasmic reticulum)
   Genes: 18701.1 or 433931.1 or 18701.2

14. M4B transamidase, endoplasmic reticulum
   MMmem2emgacpail_hs + MMpre_prot => MMgpi_sig + MMmem2emgacpail_prot_hs  (endoplasmic reticulum)
   Genes: 276846.1 or 78928.1 or 228812.1 or 14731.1 or 329777.1

15. H7 mannosyltransferase, endoplasmic reticulum
   MMdolmanp_U + MMem2emgacpail_hs => 2 MMh + MMdolp_U + MMmem2emgacpail_hs  (endoplasmic reticulum)
   Genes: 239827.1

16. H7 transamidase, endoplasmic reticulum
   MMem2emgacpail_hs + MMpre_prot => MMgpi_sig + MMem2emgacpail_prot_hs  (endoplasmic reticulum)
   Genes: 276846.1 or 78928.1 or 228812.1 or 14731.1 or 329777.1

17. glycophosphatidylinositol (GPI) deacylase, endoplasmic reticulum
   MMh2o + MMem2emgacpail_prot_hs => MMh + MMdem2emgacpail_prot_hs + MMhdca  (endoplasmic reticulum)
   Genes: 241062.1

18. H6 mannosyltransferase, endoplasmic reticulum
   0.1 MMdolmanp_L + MMm2emgacpail_hs => 0.1 MMdolp_L + MMh + MMm3emgacpail_hs  (endoplasmic reticulum)
   Genes: 239827.1

19. M4C phosphoethanolaminyl transferase, endoplasmic reticulum
   MMpe_hs + MMm3emgacpail_hs => MMdag_hs + MMmem2emgacpail_hs  (endoplasmic reticulum)
   Genes: 56703.1 or 18701.1 or 18701.2 or 56703.2

20. H6 mannosyltransferase, endoplasmic reticulum
   MMm2emgacpail_hs + 0.1 MMdolmanp_U => MMh + 0.1 MMdolp_U + MMm3emgacpail_hs  (endoplasmic reticulum)
   Genes: 239827.1

21. B mannosyltransferase, endoplasmic reticulum
   MMmemgacpail_hs + 0.1 MMdolmanp_U => MMh + MMm2emgacpail_hs + 0.1 MMdolp_U  (endoplasmic reticulum)
   Genes: 55981.1

22. H5 mannosyltransferase, endoplasmic reticulum
   MMdolmanp_U + MMemgacpail_hs => MMmemgacpail_hs + 2 MMh + MMdolp_U  (endoplasmic reticulum)
   Genes: 230801.1

23. H2 mannosyltransferase, endoplasmic reticulum
   0.1 MMdolmanp_L + MMmgacpail_hs => 0.1 MMdolp_L + MMh + MMm2gacpail_hs  (endoplasmic reticulum)
   Genes: 230801.1

24. H3 phosphoethanolaminyl transferase, endoplasmic reticulum
   MMpe_hs + MMm2gacpail_hs => MMmemgacpail_hs + MMdag_hs  (endoplasmic reticulum)
   Genes: 27392.1 or 27392.2

25. H3 mannosyltransferase, endoplasmic reticulum
   0.1 MMdolmanp_L + MMm2gacpail_hs => 0.1 MMdolp_L + MMh + MMm3gacpail_hs  (endoplasmic reticulum)
   Genes: 55981.1

26. H4 phosphoethanolaminyl transferase, endoplasmic reticulum
   MMpe_hs + MMm3gacpail_hs => MMdag_hs + MMem3gacpail_hs  (endoplasmic reticulum)
   Genes: 56703.1 or 18701.1 or 18701.2 or 56703.2

27. H6 phosphoethanolaminyl transferase, endoplasmic reticulum
   MMpe_hs + MMem3gacpail_hs => MMdag_hs + MMemem2gacpail_hs  (endoplasmic reticulum)
   Genes: 18701.1 or 433931.1 or 18701.2

28. H7 phosphoethanolaminyl transferase, endoplasmic reticulum
   MMpe_hs + MMemem2gacpail_hs => MMdag_hs + MMgpi_hs  (endoplasmic reticulum)
   Genes: 27392.1 or 27392.2

29. H6 phosphoethanolaminyl transferase, endoplasmic reticulum
   MMpe_hs + MMem3gacpail_hs => MMdag_hs + MMem2emgacpail_hs  (endoplasmic reticulum)
   Genes: 27392.1 or 27392.2

30. H4 phosphoethanolaminyl transferase, endoplasmic reticulum
   MMpe_hs + MMm3gacpail_hs => MMm2emgacpail_hs + MMdag_hs  (endoplasmic reticulum)
   Genes: 27392.1 or 27392.2

31. H3 mannosyltransferase, endoplasmic reticulum
   0.1 MMdolmanp_U + MMm2gacpail_hs => MMh + 0.1 MMdolp_U + MMm3gacpail_hs  (endoplasmic reticulum)
   Genes: 55981.1

32. H2 mannosyltransferase, endoplasmic reticulum
   0.1 MMdolmanp_U + MMmgacpail_hs => MMh + 0.1 MMdolp_U + MMm2gacpail_hs  (endoplasmic reticulum)
   Genes: 230801.1

33. GlcN-acylPI mannosyltransferase, endoplasmic reticulum
   0.1 MMdolmanp_U + MMgacpail_hs => MMh + 0.1 MMdolp_U + MMmgacpail_hs  (endoplasmic reticulum)
   Genes: 67556.1 or 72084.1

34. phosphatidylinositol N-acetylglucosaminyltransferase
   MMpail_hs + MMuacgam => MMh + MMudp + MMacgpail_hs  (cytosol)
   Genes: 18700.1 or 13481.1 or 56176.2 or 18700.2 or 67292.1 or 13481.2 or 56176.3 or 67292.2 or 56176.1 or 110417.1 or 14755.2 or 18700.3 or 14755.1

35. N-acetylglucosaminylphosphatidylinositol deacetylase
   MMh2o + MMacgpail_hs => MMac + MMgpail_hs  (cytosol)
   Genes: 327942.1

36. glucosaminylphosphatidyl inositol acetyltransferase
   MMgpail_hs + MMpmtcoa => MMcoa + MMgacpail_hs  (cytosol)
   Genes: 70325.1

Subsystem: Glycosylphosphatidylinositol (GPI)-anchor biosynthesis